One subsystem of ModelinRefCondition_mgdg181_9_c (bgoli/cbmpy-dev), a genome-scale metabolic model of an organism or community that the file does not name: 14 reactions.
The model file names no subsystems; reactions are grouped by the subsystem or pathway that their identifiers have in BiGG, VMH, KEGG or MetaCyc, so a group may be only a fragment of its pathway.

1. 3-isopropylmalate dehydrogenase reversible, EC 1.1.1.85
   Nicotinamide adenine dinucleotide + 3-Carboxy-2-hydroxy-4-methylpentanoate => H+ + Nicotinamide adenine dinucleotide - reduced + 3-Carboxy-4-methyl-2-oxopentanoate  (cytosol)

2. 2-Oxo-4-methyl-3-carboxypentanoate decarboxylation, EC 1.1.1.85
   H+ + 3-Carboxy-4-methyl-2-oxopentanoate => CO2 + 4-Methyl-2-oxopentanoate  (cytosol)

3. leucine transaminase (irreversible), EC 2.6.1.42, 2.6.1.6, 2.6.1.67
   L-Glutamate + 4-Methyl-2-oxopentanoate => 2-Oxoglutarate + L-Leucine  (cytosol)

4. valine transaminase, EC 2.6.1.42, 2.6.1.6
   2-Oxoglutarate + L-Valine <=> L-Glutamate + 3-Methyl-2-oxobutanoate  (cytosol)

5. 2-isopropylmalate synthase, EC 2.3.3.13
   H2O + Acetyl-CoA + 3-Methyl-2-oxobutanoate => H+ + Coenzyme A + 3-Carboxy-3-hydroxy-4-methylpentanoate  (cytosol)

6. 2-isopropylmalate hydratase, EC 4.2.1.33
   H2O + 2-Isopropylmaleate <=> 3-Carboxy-3-hydroxy-4-methylpentanoate  (cytosol)

7. leucine transaminase, EC 2.6.1.42, 2.6.1.6, 2.6.1.67
   2-Oxoglutarate + L-Leucine <=> L-Glutamate + 4-Methyl-2-oxopentanoate  (cytosol)

8. isoleucine transaminase, EC 2.6.1.42
   2-Oxoglutarate + L-Isoleucine <=> L-Glutamate + (S)-3-Methyl-2-oxopentanoate  (cytosol)

9. Dihydroxy-acid dehydratase (2,3-dihydroxy-3-methylpentanoate), EC 4.2.1.9
   (R)-2,3-Dihydroxy-3-methylpentanoate => H2O + (S)-3-Methyl-2-oxopentanoate  (cytosol)

10. acetolactate synthase, EC 2.2.1.6
   H+ + 2 Pyruvate => CO2 + (S)-2-Acetolactate  (cytosol)

11. L-threonine deaminase, EC 4.3.1.19
   L-Threonine => Ammonium + 2-Oxobutanoate  (cytosol)

12. 2-aceto-2-hydroxybutanoate synthase, EC 2.2.1.6
   H+ + Pyruvate + 2-Oxobutanoate => CO2 + (S)-2-Aceto-2-hydroxybutanoate  (cytosol)

13. 3-isopropylmalate dehydratase, EC 4.2.1.33
   3-Carboxy-2-hydroxy-4-methylpentanoate <=> H2O + 2-Isopropylmaleate  (cytosol)

14. dihydroxy-acid dehydratase (2,3-dihydroxy-3-methylbutanoate), EC 4.2.1.9
   (R)-2,3-Dihydroxy-3-methylbutanoate => H2O + 3-Methyl-2-oxobutanoate  (cytosol)

Subsystem: Valine, leucine, and isoleucine metabolism